One subsystem of TBepi3475 (joshamilton/Hamilton_acI_2017), a genome-scale metabolic model of an organism or community that the file does not name: 4 reactions and 3 genes.
The model file names no subsystems; reactions are grouped by the subsystem or pathway that their identifiers have in BiGG, VMH, KEGG or MetaCyc, so a group may be only a fragment of its pathway.

reaction | equation | compartment | EC | gene rule | PMID
sn-Glycero-3-phosphoethanolamine glycerophosphohydrolase | Glycerophosphoethanolamine -> Glycerol-3-phosphate + Aminoethanol | cytosol | 3.1.4.2, 3.1.4.46 | TBepi3475_CDS_1021 or TBepi3475_CDS_209 | -
sn-Glycerol-3-phosphate:NADP+ 2-oxidoreductase | Glycerol-3-phosphate <-> Glycerone-phosphate | cytosol | 1.1.1.94 | TBepi3475_CDS_1017 | -
sn-Glycerol-3-phosphate:NAD+ 2-oxidoreductase | Glycerol-3-phosphate <-> Glycerone-phosphate | cytosol | 1.1.1.8, 1.1.1.94 | TBepi3475_CDS_1017 | -
sn-Glycero-3-phosphocholine glycerophosphohydrolase | Glycerophosphocholine -> Glycerol-3-phosphate + Choline | cytosol | 3.1.4.2, 3.1.4.46 | TBepi3475_CDS_1021 or TBepi3475_CDS_209 | -

Subsystem: Glycerophospholipid metabolism